Organism: Mus musculus
Category: Metabolic

Steps:
1. NADH + Dihydroxyacetone phosphate + Hydrogen Ion => NAD + Glycerol 3-phosphate; enzyme: Glycerol-3-phosphate dehydrogenase [NAD(+)], cytoplasmic (Gpd1)
2. Pentadecanoyl-CoA + Glycerol 3-phosphate => Coenzyme A + LPA(15:0/0:0); enzyme: Glycerol-3-phosphate acyltransferase 1, mitochondrial (Gpam)
3. Transport: LPA(15:0/0:0) [Mitochondrial Outer Membrane] => LPA(15:0/0:0) [Endoplasmic Reticulum Membrane]
4. Stearoyl-CoA + LPA(15:0/0:0) => Coenzyme A + PA(15:0/18:0); enzyme: 1-acyl-sn-glycerol-3-phosphate acyltransferase beta (Agpat2)
5. PA(15:0/18:0) + Water => DG(15:0/18:0/0:0) + Phosphate; enzyme: Phosphatidate phosphatase LPIN1 (Lpin1)
6. DG(15:0/18:0/0:0) + Meadoyl-CoA => Coenzyme A + TG(15:0/18:0/20:3(5Z,8Z,11Z)); enzyme: Diacylglycerol O-acyltransferase 1 (Dgat1)

Linked pathways:
Glycolysis via Dihydroxyacetone phosphate

Proteins:
Diacylglycerol O-acyltransferase 1 (Dgat1, Q9Z2A7); Glycerol-3-phosphate acyltransferase 1, mitochondrial (Gpam, Q61586); Phosphatidate phosphatase LPIN1 (Lpin1, Q91ZP3); 1-acyl-sn-glycerol-3-phosphate acyltransferase beta (Agpat2, Q8K3K7); Glycerol-3-phosphate dehydrogenase [NAD(+)], cytoplasmic (Gpd1, P13707)

Metabolites:
Coenzyme A; DG(15:0/18:0/0:0); Dihydroxyacetone phosphate; Glycerol 3-phosphate; Hydrogen Ion; LPA(15:0/0:0); Meadoyl-CoA; NAD; NADH; PA(15:0/18:0); Pentadecanoyl-CoA; Phosphate; Stearoyl-CoA; TG(15:0/18:0/20:3(5Z,8Z,11Z)); Water

Summary:
A triglyceride (TG, triacylglycerol, TAG, or triacylglyceride) is an ester derived from glycerol and three fatty acids. Triglycerides are the main constituents of body fat in humans and other animals, as well as vegetable fat. They are also present in the blood to enable the bidirectional transference of adipose fat and blood glucose from the liver, and are a major component of human skin oils (Wikipedia). De novo biosynthesis of triglycerides is also known as the phosphatidic acid pathway, and it is mainly associated with the liver and adipose tissue. All membrane-localized enzymes are coloured dark green in the image. First, dihydroxyacetone phosphate (or glycerone phosphate) from glycolysis is used by the cytosolic enzyme glycerol-3-phosphate dehydrogenase [NAD(+)] to synthesize sn-glycerol 3-phosphate. Second, the mitochondrial outer membrane enzyme glycerol-3-phosphate acyltransferase esterifies an acyl-group to the sn-1 position of sn-glycerol 3-phosphate to form 1-acyl-sn-glycerol 3-phosphate (lysophosphatidic acid or LPA). The next three steps are localized to the endoplasmic reticulum membrane. The enzyme 1-acyl-sn-glycerol-3-phosphate acyltransferase converts LPA into phosphatidic acid (1,2-diacyl-sn-glycerol 3-phosphate) by esterifying an acyl-group to the sn-2 position of the glycerol backbone. Next, magnesium-dependent phosphatidate phosphatase catalyzes the conversion of phosphatidic acid into diacylglycerol. Last, the enzyme diacylglycerol O-acyltransferase synthesizes triacylglycerol from diacylglycerol and a fatty acyl-CoA.

Pathway: De Novo Triacylglycerol Biosynthesis TG(15:0/18:0/20:3(5Z,8Z,11Z)) (SMP0064832, PW065842)